One subsystem of Path2Models BMID000000142811, a genome-scale metabolic model of Chlamydia trachomatis L2/434/Bu(f): 12 reactions and 3 genes.
The model assigns no subsystems; reactions are grouped by the KEGG pathway of their KEGG reaction, so a group may be only a fragment of its pathway. Arrows are two-way because the pipeline did not curate directions.

1. 5,10-Methylenetetrahydrofolate:glycine hydroxymethyltransferase, EC 2.1.2.1
   (6R)-5,10-methylenetetrahydrofolate + H2O + glycine ⇌ L-serine + (6S)-5,6,7,8-tetrahydrofolate  (intracellular)
   Genes: MetaCyc_GJU4_458_MONOMER

2. Trimethylsulfonium:tetrahydrofolate N-methyltransferase, EC 2.1.1.19
   H(+) + 5-methyltetrahydrofolate(2-) + dimethyl sulfide ⇌ trimethylsulfonium + (6S)-5,6,7,8-tetrahydrofolate  (intracellular)

3. 10-Formyltetrahydrofolate amidohydrolase, EC 3.5.1.10
   H2O + 10-formyltetrahydrofolate(2-) ⇌ H(+) + formate + (6S)-5,6,7,8-tetrahydrofolate  (intracellular)

4. Formate:tetrahydrofolate ligase (ADP-forming), EC 3.5.4.9, 6.3.4.3
   ATP + formate + (6S)-5,6,7,8-tetrahydrofolate ⇌ 10-formyltetrahydrofolate(2-) + ADP + phosphate  (intracellular)

5. 5,10-Methenyltetrahydrofolate 5-hydrolase (decyclizing), EC 3.5.4.9, 6.3.4.3
   H2O + (6R)-5,10-methenyltetrahydrofolate ⇌ H(+) + 10-formyltetrahydrofolate(2-)  (intracellular)
   Genes: MetaCyc_GJU4_82_MONOMER

6. 5-Methyltetrahydrofolate:L-homocysteine S-methyltransferase, EC 2.1.1.13, 2.1.1.14
   L-methionine zwitterion + (6S)-5,6,7,8-tetrahydrofolate ⇌ homocysteine zwitterion + 5-methyltetrahydrofolate(2-)  (intracellular)

7. 5-methyltetrahydrofolate:NAD+ oxidoreductase, EC 1.5.1.20
   H(+) + NADH(2-) + (6R)-5,10-methylenetetrahydrofolate ⇌ 5-methyltetrahydrofolate(2-) + NAD(+)  (intracellular)

8. 5-methyltetrahydrofolate:ferredoxin oxidoreductase, EC 1.5.7.1
   2 H(+) + 2 reduced ferredoxin + (6R)-5,10-methylenetetrahydrofolate ⇌ 2 oxidized ferredoxin + 5-methyltetrahydrofolate(2-)  (intracellular)

9. 5,10-methylenetetrahydrofolate:NAD+ oxidoreductase, EC 1.5.1.15, 1.5.1.5
   (6R)-5,10-methylenetetrahydrofolate + NAD(+) ⇌ NADH(2-) + (6R)-5,10-methenyltetrahydrofolate  (intracellular)
   Genes: MetaCyc_GJU4_82_MONOMER

10. 5,10-methylenetetrahydrofolate:NADP+ oxidoreductase, EC 1.5.1.5
   (6R)-5,10-methylenetetrahydrofolate + NADP(+) ⇌ (6R)-5,10-methenyltetrahydrofolate + NADPH  (intracellular)
   Genes: MetaCyc_GJU4_82_MONOMER

11. 5,6,7,8-tetrahydrofolate:NADP+ oxidoreductase, EC 1.5.1.3
   H(+) + dihydrofolate(2-) + NADPH ⇌ NADP(+) + (6S)-5,6,7,8-tetrahydrofolate  (intracellular)
   Genes: MetaCyc_GJU4_645_MONOMER

12. 5,10-Methylenetetrahydrofolate:dUMP C-methyltransferase, EC 2.1.1.45
   (6R)-5,10-methylenetetrahydrofolate + dUMP ⇌ dTMP + dihydrofolate(2-)  (intracellular)
   Genes: MetaCyc_GJU4_645_MONOMER

Genes: MetaCyc_GJU4_458_MONOMER, MetaCyc_GJU4_82_MONOMER, MetaCyc_GJU4_645_MONOMER

Subsystem: One carbon pool by folate